Glycerophospholipid metabolism in Intestinimonas butyriciproducens
Subsystem of KBase model GCF_001454945.1, a genome-scale metabolic model of Intestinimonas butyriciproducens. It holds 78 reactions and 14 genes.
The model file names no subsystems; reactions are grouped by the subsystem or pathway that their identifiers have in BiGG, VMH, KEGG or MetaCyc, so a group may be only a fragment of its pathway.

reaction | equation | compartment | EC | gene rule | PMID
Lysophospholipase L1 (2-acylglycerophosphoethanolamine, n-C16:1) (periplasm) | H2O + 1-Acyl-sn-glycero-3-phosphoethanolamine hexadec-9-enoyl <=> H+ + Glycerophosphoethanolamine + hexadecenoate | cytosol | 3.1.1.5 | IB211_RS04485 | -
Lysophospholipase L2 (2-acylglycerophosphoethanolamine, n-C12:0) | H2O + 2-Acyl-sn-glycero-3-phosphoethanolamine dodecanoyl <=> H+ + Glycerophosphoethanolamine + ddca | cytosol | 3.1.1.5 | IB211_RS04485 | -
Lysophospholipase L1 (2-acylglycerophosphoethanolamine, n-C18:1) (periplasm) | H2O + L-2-Lysophosphatidylethanolamine <=> H+ + Glycerophosphoethanolamine + octadecenoate | cytosol | 3.1.1.5 | IB211_RS04485 | -
Lysophospholipase L2 (2-acylglycerophosphoethanolamine, n-C16:0) | H2O + 2-Acyl-sn-glycero-3-phosphoethanolamine (n-C16:0) <=> H+ + Palmitate + Glycerophosphoethanolamine | cytosol | 3.1.1.5 | IB211_RS04485 | -
Lysophospholipase L1 (2-acylglycerophosphotidate, n-C16:0) (periplasm) | H2O + 1-hexadecanoyl-sn-glycerol 3-phosphate <=> 2 H+ + Glycerol-3-phosphate + Palmitate | cytosol | 3.1.1.5 | IB211_RS04485 | -
Lysophospholipase L2 (2-acylglycerophosphotidate, n-C12:0) | H2O + 2-dodecanoyl-sn-glycerol 3-phosphate <=> 2 H+ + Glycerol-3-phosphate + ddca | cytosol | 3.1.1.5 | IB211_RS04485 | -
Lysophospholipase L1 (2-acylglycerophosphotidate, n-C12:0) (periplasm) | H2O + 1-dodecanoyl-sn-glycerol 3-phosphate <=> H+ + Glycerol-3-phosphate + ddca | cytosol | 3.1.1.5 | IB211_RS04485 | -
Lysophospholipase L2 (2-acylglycerophosphotidate, n-C18:1) | H2O + 2-octadec-11-enoyl-sn-glycerol 3-phosphate <=> 2 H+ + Glycerol-3-phosphate + octadecenoate | cytosol | 3.1.1.5 | IB211_RS04485 | -
Lysophospholipase L1 (2-acylglycerophosphotidate, n-C18:1) (periplasm) | H2O + 1-octadec-11-enoyl-sn-glycerol 3-phosphate <=> 2 H+ + Glycerol-3-phosphate + octadecenoate | cytosol | 3.1.1.5 | IB211_RS04485 | -
sn-Glycerol-3-phosphate:NADP+ 2-oxidoreductase | NADP + Glycerol-3-phosphate <=> NADPH + H+ + Glycerone-phosphate | cytosol | 1.1.1.94 | IB211_RS07365 | -
sn-Glycerol-3-phosphate:NAD+ 2-oxidoreductase | NAD + Glycerol-3-phosphate <=> NADH + H+ + Glycerone-phosphate | cytosol | 1.1.1.8, 1.1.1.94 | IB211_RS07365 | -
glycerol-3-phosphate acyltransferase (C18:0) | H+ + Glycerol-3-phosphate + Octadecanoyl-ACP => ACP + 1-octadecanoyl-sn-glycerol 3-phosphate | cytosol | 2.3.1.15 | IB211_RS10360 and IB211_RS08155 and IB211_RS07360 | -
Lysophospholipase L1 (2-acylglycerophosphotidate, n-C18:0) (periplasm) | H2O + 1-octadecanoyl-sn-glycerol 3-phosphate <=> H+ + Glycerol-3-phosphate + ocdca | cytosol | 3.1.1.5 | IB211_RS04485 | -
Phosphatidylglycerol synthase (n-C16:0) | Glycerol-3-phosphate + CDP-1,2-dihexadecanoylglycerol <=> CMP + Phosphatidylglycerophosphate dihexadecanoyl | cytosol | 2.7.8.5 | IB211_RS10660 | -
Phosphatidylglycerol synthase (n-C18:1) | Glycerol-3-phosphate + CDP-1,2-dioctadec-11-enoylglycerol <=> CMP + Phosphatidylglycerophosphate dioctadec-11-enoyl | cytosol | 2.7.8.5 | IB211_RS10660 | -
Lysophospholipase L2 (2-acylglycerophosphotidate, n-C18:0) | H2O + 2-octadecanoyl-sn-glycerol 3-phosphate <=> 2 H+ + Glycerol-3-phosphate + ocdca | cytosol | 3.1.1.5 | IB211_RS04485 | -
Lysophospholipase L2 (2-acylglycerophosphotidate, n-C16:1) | H2O + 2-hexadec-9-enoyl-sn-glycerol 3-phosphate <=> 2 H+ + Glycerol-3-phosphate + hexadecenoate | cytosol | 3.1.1.5 | IB211_RS04485 | -
glycerol-3-phosphate acyltransferase (C12:0) | Glycerol-3-phosphate + Dodecanoyl-ACP => ACP + 1-dodecanoyl-sn-glycerol 3-phosphate | cytosol | 2.3.1.15 | IB211_RS10360 and IB211_RS08155 and IB211_RS07360 | -
1-tetradecanoyl-sn-glycerol 3-phosphate O-acyltransferase (n-C12:0) | H+ + Dodecanoyl-ACP + 1-dodecanoyl-sn-glycerol 3-phosphate => ACP + 1,2-didodecanoyl-sn-glycerol 3-phosphate | cytosol | 2.3.1.51 | IB211_RS07530 | -
CDP-diacylglycerol synthetase (n-C12:0) | CTP + 1,2-didodecanoyl-sn-glycerol 3-phosphate <=> PPi + H+ + CDP-1,2-didodecanoylglycerol | cytosol | 2.7.7.41 | IB211_RS07230 | -
Phosphatidylglycerol synthase (n-C12:0) | Glycerol-3-phosphate + CDP-1,2-didodecanoylglycerol <=> CMP + Phosphatidylglycerophosphate didodecanoyl | cytosol | 2.7.8.5 | IB211_RS10660 | -
Phosphatidylglycerol synthase (n-C18:0) | Glycerol-3-phosphate + CDP-1,2-dioctadecanoylglycerol <=> CMP + Phosphatidylglycerophosphate dioctadecanoyl | cytosol | 2.7.8.5 | IB211_RS10660 | -
phosphatidylglycerol phosphate phosphatase (n-C18:0) | H2O + Phosphatidylglycerophosphate dioctadecanoyl => Phosphate + H+ + Phosphatidylglycerol dioctadecanoyl | cytosol | 3.1.3.27 | - | -
Lysophospholipase L2 (2-acylglycerophosphotidate, n-C16:0) | H2O + 2-hexadecanoyl-sn-glycerol 3-phosphate <=> 2 H+ + Glycerol-3-phosphate + Palmitate | cytosol | 3.1.1.5 | IB211_RS04485 | -
glycerol-3-phosphate acyltransferase (C14:0) | Glycerol-3-phosphate + Myristoyl-ACP => ACP + 1-tetradecanoyl-sn-glycerol 3-phosphate | cytosol | 2.3.1.15 | IB211_RS10360 and IB211_RS08155 and IB211_RS07360 | -
1-tetradecanoyl-sn-glycerol 3-phosphate O-acyltransferase (n-C14:0) | H+ + Myristoyl-ACP + 1-tetradecanoyl-sn-glycerol 3-phosphate => ACP + 1,2-ditetradecanoyl-sn-glycerol 3-phosphate | cytosol | 2.3.1.51 | IB211_RS07530 | -
CDP-diacylglycerol synthetase (n-C14:0) | CTP + 1,2-ditetradecanoyl-sn-glycerol 3-phosphate <=> PPi + H+ + CDP-1,2-ditetradecanoylglycerol | cytosol | 2.7.7.41 | IB211_RS07230 | -
Phosphatidylglycerol synthase (n-C14:0) | Glycerol-3-phosphate + CDP-1,2-ditetradecanoylglycerol <=> CMP + Phosphatidylglycerophosphate ditetradecanoyl | cytosol | 2.7.8.5 | IB211_RS10660 | -
Lysophospholipase L1 (2-acylglycerophosphotidate, n-C14:0) (periplasm) | H2O + 1-tetradecanoyl-sn-glycerol 3-phosphate <=> H+ + Glycerol-3-phosphate + Myristic acid | cytosol | 3.1.1.5 | IB211_RS04485 | -
glycerol-3-phosphate acyltransferase (C18:1) | 2 H+ + Glycerol-3-phosphate + Octadecenoyl-ACP => ACP + 1-octadec-11-enoyl-sn-glycerol 3-phosphate | cytosol | 2.3.1.15 | IB211_RS10360 and IB211_RS08155 and IB211_RS07360 | -
1-octadec-7-enoyl-sn-glycerol 3-phosphate O-acyltransferase (n-C18:1) | H+ + Octadecenoyl-ACP + 1-octadec-11-enoyl-sn-glycerol 3-phosphate => ACP + 1,2-dioctadec-11-enoyl-sn-glycerol 3-phosphate | cytosol | 2.3.1.51 | IB211_RS07530 | -
CDP-diacylglycerol synthetase (n-C18:1) | CTP + 1,2-dioctadec-11-enoyl-sn-glycerol 3-phosphate <=> PPi + H+ + CDP-1,2-dioctadec-11-enoylglycerol | cytosol | 2.7.7.41 | IB211_RS07230 | -
Phosphatidylglycerol synthase (n-C14:1) | Glycerol-3-phosphate + CDP-1,2-ditetradec-7-enoylglycerol <=> CMP + Phosphatidylglycerophosphate ditetradec-7-enoyl | cytosol | 2.7.8.5 | IB211_RS10660 | -
Lysophospholipase L2 (2-acylglycerophosphotidate, n-C14:0) | H2O + 2-tetradecanoyl-sn-glycerol 3-phosphate <=> 2 H+ + Glycerol-3-phosphate + Myristic acid | cytosol | 3.1.1.5 | IB211_RS04485 | -
glycerol-3-phosphate acyltransferase (C14:1) | 2 H+ + Glycerol-3-phosphate + Tetradecenoyl-ACP => ACP + 1-tetradec-7-enoyl-sn-glycerol 3-phosphate | cytosol | 2.3.1.15 | IB211_RS10360 and IB211_RS08155 and IB211_RS07360 | -
Lysophospholipase L1 (2-acylglycerophosphotidate, n-C14:1) (periplasm) | H2O + 1-tetradec-7-enoyl-sn-glycerol 3-phosphate => 2 H+ + Glycerol-3-phosphate + tetradecenoate | cytosol | 3.1.1.5 | IB211_RS04485 | -
glycerol-3-phosphate acyltransferase (C16:1) | 2 H+ + Glycerol-3-phosphate + Hexadecenoyl-ACP => ACP + 1-hexadec-9-enoyl-sn-glycerol 3-phosphate | cytosol | 2.3.1.15 | IB211_RS10360 and IB211_RS08155 and IB211_RS07360 | -
1-hexadec-7-enoyl-sn-glycerol 3-phosphate O-acyltransferase (n-C16:1) | H+ + Hexadecenoyl-ACP + 1-hexadec-9-enoyl-sn-glycerol 3-phosphate => ACP + 1,2-dihexadec-9-enoyl-sn-glycerol 3-phosphate | cytosol | 2.3.1.51 | IB211_RS07530 | -
CDP-diacylglycerol synthetase (n-C16:1) | CTP + 1,2-dihexadec-9-enoyl-sn-glycerol 3-phosphate <=> PPi + H+ + CDP-1,2-dihexadec-9-enoylglycerol | cytosol | 2.7.7.41 | IB211_RS07230 | -
Phosphatidylglycerol synthase (n-C16:1) | Glycerol-3-phosphate + CDP-1,2-dihexadec-9-enoylglycerol <=> CMP + Phosphatidylglycerophosphate dihexadec-9-enoyl | cytosol | 2.7.8.5 | IB211_RS10660 | -
Lysophospholipase L1 (2-acylglycerophosphotidate, n-C16:1) (periplasm) | H2O + 1-hexadec-9-enoyl-sn-glycerol 3-phosphate <=> 2 H+ + Glycerol-3-phosphate + hexadecenoate | cytosol | 3.1.1.5 | IB211_RS04485 | -
glycerol-3-phosphate acyltransferase (C16:0) | 2 H+ + Glycerol-3-phosphate + Palmitoyl-ACP => ACP + 1-hexadecanoyl-sn-glycerol 3-phosphate | cytosol | 2.3.1.15 | IB211_RS10360 and IB211_RS08155 and IB211_RS07360 | -
1-hexadecanoyl-sn-glycerol 3-phosphate O-acyltransferase (n-C16:0) | H+ + Palmitoyl-ACP + 1-hexadecanoyl-sn-glycerol 3-phosphate => ACP + 1,2-dihexadecanoyl-sn-glycerol 3-phosphate | cytosol | 2.3.1.51 | IB211_RS07530 | -
CDP-diacylglycerol synthetase (n-C16:0) | CTP + 1,2-dihexadecanoyl-sn-glycerol 3-phosphate <=> PPi + H+ + CDP-1,2-dihexadecanoylglycerol | cytosol | 2.7.7.41 | IB211_RS07230 | -
CDPglycerol phosphoglycerohydrolase | CMP + 2 H+ + Glycerol-3-phosphate => H2O + CDPglycerol | cytosol | 3.6.1.16 | - | -
Lysophospholipase L1 (2-acylglycerophosphoglycerol, n-C16:1) (periplasm) | H2O + 1-Acyl-sn-glycero-3-phosphoglycerol hexadec-9-enoyl <=> H+ + Glycerophosphoglycerol + hexadecenoate | cytosol | 3.1.1.5 | IB211_RS04485 | -
Lysophospholipase L2 (2-acylglycerophosphoglycerol, n-C12:0) | H2O + 2-Acyl-sn-glycero-3-phosphoglycerol dodecanoyl <=> H+ + ddca + Glycerophosphoglycerol | cytosol | 3.1.1.5 | IB211_RS04485 | -
Lysophospholipase L1 (2-acylglycerophosphoethanolamine, n-C12:0) (periplasm) | H2O + 1-Acyl-sn-glycero-3-phosphoethanolamine dodecanoyl <=> H+ + Glycerophosphoethanolamine + ddca | cytosol | 3.1.1.5 | IB211_RS04485 | -
Lysophospholipase L2 (2-acylglycerophosphoethanolamine, n-C18:1) | H2O + 2-Acyl-sn-glycero-3-phosphoethanolamine octadec-11-enoyl <=> H+ + Glycerophosphoethanolamine + octadecenoate | cytosol | 3.1.1.5 | IB211_RS04485 | -
Lysophospholipase L2 (2-acylglycerophosphoethanolamine, n-C14:0) | H2O + 2-Acyl-sn-glycero-3-phosphoethanolamine tetradecanoyl <=> H+ + Glycerophosphoethanolamine + Myristic acid | cytosol | 3.1.1.5 | IB211_RS04485 | -
Lysophospholipase L2 (2-acylglycerophosphoethanolamine, n-C18:0) | H2O + 2-Acyl-sn-glycero-3-phosphoethanolamine (n-C18:0) <=> H+ + Glycerophosphoethanolamine + ocdca | cytosol | 3.1.1.5 | IB211_RS04485 | -
Lysophospholipase L1 (2-acylglycerophosphoethanolamine, n-C14:0) (periplasm) | H2O + 1-Acyl-sn-glycero-3-phosphoethanolamine tetradecanoyl <=> H+ + Glycerophosphoethanolamine + Myristic acid | cytosol | 3.1.1.5 | IB211_RS04485 | -
Lysophospholipase L1 (2-acylglycerophosphoethanolamine, n-C16:0) (periplasm) | H2O + 1-Acyl-sn-glycero-3-phosphoethanolamine hexadecanoyl <=> H+ + Palmitate + Glycerophosphoethanolamine | cytosol | 3.1.1.5 | IB211_RS04485 | -
Lysophospholipase L1 (2-acylglycerophosphoglycerol, n-C16:0) (periplasm) | H2O + 1-Acyl-sn-glycero-3-phosphoglycerol hexadecanoyl <=> H+ + Palmitate + Glycerophosphoglycerol | cytosol | 3.1.1.5 | IB211_RS04485 | -
Lysophospholipase L2 (2-acylglycerophosphoglycerol, n-C16:0) | H2O + 2-Acyl-sn-glycero-3-phosphoglycerol hexadecanoyl <=> H+ + Palmitate + Glycerophosphoglycerol | cytosol | 3.1.1.5 | IB211_RS04485 | -
Lysophospholipase L1 (2-acylglycerophosphoglycerol, n-C18:0) (periplasm) | H2O + 1-Acyl-sn-glycero-3-phosphoglycerol octadecanoyl <=> H+ + ocdca + Glycerophosphoglycerol | cytosol | 3.1.1.5 | IB211_RS04485 | -
Lysophospholipase L2 (2-acylglycerophosphoglycerol, n-C18:0) | H2O + 2-Acyl-sn-glycero-3-phosphoglycerol octadecanoyl <=> H+ + ocdca + Glycerophosphoglycerol | cytosol | 3.1.1.5 | IB211_RS04485 | -
Lysophospholipase L1 (2-acylglycerophosphoglycerol, n-C14:1) (periplasm) | H2O + 1-Acyl-sn-glycero-3-phosphoglycerol tetradec-7-enoyl <=> H+ + Glycerophosphoglycerol + tetradecenoate | cytosol | 3.1.1.5 | IB211_RS04485 | -
Lysophospholipase L2 (2-acylglycerophosphoglycerol, n-C14:0) | H2O + 2-Acyl-sn-glycero-3-phosphoglycerol tetradecanoyl <=> H+ + Glycerophosphoglycerol + Myristic acid | cytosol | 3.1.1.5 | IB211_RS04485 | -
Lysophospholipase L2 (2-acylglycerophosphoglycerol, n-C18:1) | H2O + 2-Acyl-sn-glycero-3-phosphoglycerol octadec-11-enoyl <=> H+ + Glycerophosphoglycerol + octadecenoate | cytosol | 3.1.1.5 | IB211_RS04485 | -
Lysophospholipase L1 (2-acylglycerophosphoglycerol, n-C12:0) (periplasm) | H2O + 1-Acyl-sn-glycero-3-phosphoglycerol dodecanoyl <=> H+ + ddca + Glycerophosphoglycerol | cytosol | 3.1.1.5 | IB211_RS04485 | -
Lysophospholipase L1 (2-acylglycerophosphoglycerol, n-C14:0) (periplasm) | H2O + 1-Acyl-sn-glycero-3-phosphoglycerol tetradecanoyl <=> H+ + Glycerophosphoglycerol + Myristic acid | cytosol | 3.1.1.5 | IB211_RS04485 | -
Lysophospholipase L1 (2-acylglycerophosphoglycerol, n-C18:1) (periplasm) | H2O + 1-Acyl-sn-glycero-3-phosphoglycerol octadec-11-enoyl <=> H+ + Glycerophosphoglycerol + octadecenoate | cytosol | 3.1.1.5 | IB211_RS04485 | -
Lysophospholipase L2 (2-acylglycerophosphoglycerol, n-C16:1) | H2O + 2-Acyl-sn-glycero-3-phosphoglycerol hexadec-9-enoyl <=> H+ + Glycerophosphoglycerol + hexadecenoate | cytosol | 3.1.1.5 | IB211_RS04485 | -
Lysophospholipase L2 (2-acylglycerophosphoethanolamine, n-C16:1) | H2O + 2-Acyl-sn-glycero-3-phosphoethanolamine hexadec-9-enoyl <=> H+ + Glycerophosphoethanolamine + hexadecenoate | cytosol | 3.1.1.5 | IB211_RS04485 | -
Lysophospholipase L1 (2-acylglycerophosphoethanolamine, n-C14:1) (periplasm) | H2O + 1-Acyl-sn-glycero-3-phosphoethanolamine tetradec-7-enoyl <=> H+ + Glycerophosphoethanolamine + tetradecenoate | cytosol | 3.1.1.5 | IB211_RS04485 | -
1-tetradec-7-enoyl-sn-glycerol 3-phosphate O-acyltransferase (n-C14:1) | H+ + Tetradecenoyl-ACP + 1-tetradec-7-enoyl-sn-glycerol 3-phosphate => ACP + 1,2-ditetradec-7-enoyl-sn-glycerol 3-phosphate | cytosol | 2.3.1.51 | IB211_RS07530 | -
CDP-diacylglycerol synthetase (n-C14:1) | CTP + 1,2-ditetradec-7-enoyl-sn-glycerol 3-phosphate <=> PPi + H+ + CDP-1,2-ditetradec-7-enoylglycerol | cytosol | 2.7.7.41 | IB211_RS07230 | -
1-octadecanoyl-sn-glycerol 3-phosphate O-acyltransferase (n-C18:0) | 2 H+ + Octadecanoyl-ACP + 1-octadecanoyl-sn-glycerol 3-phosphate => ACP + 1,2-dioctadecanoyl-sn-glycerol 3-phosphate | cytosol | 2.3.1.51 | IB211_RS07530 | -
CDP-diacylglycerol synthetase (n-C18:0) | CTP + 1,2-dioctadecanoyl-sn-glycerol 3-phosphate <=> PPi + H+ + CDP-1,2-dioctadecanoylglycerol | cytosol | 2.7.7.41 | IB211_RS07230 | -
Phosphatidylserine syntase (n-C18:0) | L-Serine + CDP-1,2-dioctadecanoylglycerol => CMP + 2 H+ + phosphatidylserine dioctadecanoyl | cytosol | 2.7.8.8 | - | -
Phosphatidylserine decarboxylase (n-C18:0) | 2 H+ + phosphatidylserine dioctadecanoyl => CO2 + phosphatidylethanolamine dioctadecanoyl | cytosol | 4.1.1.65 | - | -
Phosphatidate phosphatase (n-C18:0) | H2O + 1,2-dioctadecanoyl-sn-glycerol 3-phosphate => Phosphate + H+ + 1,2-Diacyl-sn-glycerol dioctadecanoyl | cytosol | 3.1.3.4 | - | -
ethanolamine ammonia-lyase (acetaldehyde-forming) | Aminoethanol => NH3 + Acetaldehyde | cytosol | 4.3.1.7 | (IB211_RS11135 and IB211_RS12465 and IB211_RS11110) or (IB211_RS12460 and IB211_RS11130 and IB211_RS11105) | -
Lysophospholipase L2 (2-acylglycerophosphoglycerol, n-C14:1) | H2O + 2-Acyl-sn-glycero-3-phosphoglycerol tetradec-7-enoyl => H+ + Glycerophosphoglycerol + tetradecenoate | cytosol | 3.1.1.5 | IB211_RS04485 | -
Lysophospholipase L2 (2-acylglycerophosphoethanolamine, n-C14:1) | H2O + 2-Acyl-sn-glycero-3-phosphoethanolamine tetradec-7-enoyl => H+ + Glycerophosphoethanolamine + tetradecenoate | cytosol | 3.1.1.5 | IB211_RS04485 | -
Lysophospholipase L1 (2-acylglycerophosphoethanolamine, n-C18:0) (periplasm) | H2O + H+ + L-2-Lysophosphatidylethanolamine => Glycerophosphoethanolamine + ocdca | cytosol | 3.1.1.5 | IB211_RS04485 | -
Lysophospholipase L2 (2-acylglycerophosphotidate, n-C14:1) | H2O + 2-tetradec-7-enoyl-sn-glycerol 3-phosphate => 2 H+ + Glycerol-3-phosphate + tetradecenoate | cytosol | 3.1.1.5 | IB211_RS04485 | -

Genes: IB211_RS04485, IB211_RS07530, IB211_RS11135, IB211_RS12465, IB211_RS11110, IB211_RS12460, IB211_RS11130, IB211_RS11105, IB211_RS07230, IB211_RS07365, IB211_RS10360, IB211_RS08155, IB211_RS07360, IB211_RS10660